Cardiolipin Biosynthesis CL(i-13:0/i-13:0/i-19:0/a-15:0) (SMP0057442, PW058363)

Organism: Homo sapiens
Category: Disease

Description
Cardiolipin (CL) is an important component of the inner mitochondrial membrane where it constitutes about 20% of the total lipid composition. It is essential for the optimal function of numerous enzymes that are involved in mitochondrial energy metabolism. (Wikipedia) Cardiolipin biosynthesis occurs mainly in the mitochondria, but there also exists an alternative synthesis route for CDP-diacylglycerol that takes place in the endoplasmic reticulum. This second route may supplement this pathway. All membrane-localized enzymes are coloured dark green in the image. First, dihydroxyacetone phosphate (or glycerone phosphate) from glycolysis is used by the cytosolic enzyme glycerol-3-phosphate dehydrogenase [NAD(+)] to synthesize sn-glycerol 3-phosphate. Second, the mitochondrial outer membrane enzyme glycerol-3-phosphate acyltransferase esterifies an acyl-group to the sn-1 position of sn-glycerol 3-phosphate to form 1-acyl-sn-glycerol 3-phosphate (lysophosphatidic acid or LPA). Third, the enzyme 1-acyl-sn-glycerol-3-phosphate acyltransferase converts LPA into phosphatidic acid (PA or 1,2-diacyl-sn-glycerol 3-phosphate) by esterifying an acyl-group to the sn-2 position of the glycerol backbone. PA is then transferred to the inner mitochondrial membrane to continue cardiolipin synthesis. Fourth, magnesium-dependent phosphatidate cytidylyltransferase catalyzes the conversion of PA into CDP-diacylglycerol. Fifth, CDP-diacylglycerol--glycerol-3-phosphate 3-phosphatidyltransferase synthesizes phosphatidylglycerophosphate (PGP). Sixth, phosphatidylglycerophosphatase and protein-tyrosine phosphatase dephosphorylates PGP to form phosphatidylglycerol (PG). Last, cardiolipin synthase catalyzes the synthesis of cardiolipin by transferring a phosphatidyl group from a second CDP-diacylglycerol to PG. It requires a divalent metal cation cofactor. Newly synthesized cardiolipins undergo remodeling, a process carried out by the enzyme tafazzin. A mutated tafazzin gene disrupts this post-synthetic remodeling and causes Barth syndrome (BTHS), an X-linked human disease (PMID: 16973164). BTHS patients seem to lack acyl specificity and consequently, many potential cardiolipin species can exist (PMID: 16226238).

Proteins
Phosphatidate cytidylyltransferase 2 (CDS2, O95674); Cardiolipin synthase (CRLS1, Q9UJA2); CDP-diacylglycerol--glycerol-3-phosphate 3-phosphatidyltransferase, mitochondrial (PGS1, Q32NB8); Glycerol-3-phosphate acyltransferase 1, mitochondrial (GPAM, Q9HCL2); Glycerol-3-phosphate dehydrogenase [NAD(+)], cytoplasmic (GPD1, P21695); Phosphatidylglycerophosphatase and protein-tyrosine phosphatase 1 (PTPMT1, Q8WUK0); 1-acyl-sn-glycerol-3-phosphate acyltransferase epsilon (AGPAT5, Q9NUQ2)

Metabolites
CDP-DG(i-13:0/i-13:0); CDP-DG(i-19:0/a-15:0); CL(i-13:0/i-13:0/i-19:0/a-15:0); Coenzyme A; Cytidine monophosphate; Cytidine triphosphate; Dihydroxyacetone phosphate; Glycerol 3-phosphate; Hydrogen Ion; Isotridecanoyl-CoA; LPA(i-13:0/0:0); NAD; NADH; PA(i-13:0/i-13:0); PG(i-13:0/i-13:0); PGP(i-13:0/i-13:0); Phosphate; Pyrophosphate; Water

Reactions and transport
1. NADH + Dihydroxyacetone phosphate + Hydrogen Ion => NAD + Glycerol 3-phosphate; catalysed by Glycerol-3-phosphate dehydrogenase [NAD(+)], cytoplasmic (GPD1)
2. Isotridecanoyl-CoA + Glycerol 3-phosphate => Coenzyme A + LPA(i-13:0/0:0); catalysed by Glycerol-3-phosphate acyltransferase 1, mitochondrial (GPAM)
3. LPA(i-13:0/0:0) + Isotridecanoyl-CoA => Coenzyme A + PA(i-13:0/i-13:0); catalysed by 1-acyl-sn-glycerol-3-phosphate acyltransferase epsilon (AGPAT5)
4. Cytidine triphosphate + PA(i-13:0/i-13:0) => CDP-DG(i-13:0/i-13:0) + Pyrophosphate; catalysed by Phosphatidate cytidylyltransferase 2 (CDS2); EC 2.7.7.41
5. CDP-DG(i-13:0/i-13:0) + Glycerol 3-phosphate => Cytidine monophosphate + PGP(i-13:0/i-13:0); catalysed by CDP-diacylglycerol--glycerol-3-phosphate 3-phosphatidyltransferase, mitochondrial (PGS1); EC 2.7.8.5
6. Water + PGP(i-13:0/i-13:0) => Phosphate + PG(i-13:0/i-13:0); catalysed by Phosphatidylglycerophosphatase and protein-tyrosine phosphatase 1 (PTPMT1)
7. CDP-DG(i-19:0/a-15:0) + PG(i-13:0/i-13:0) => Cytidine monophosphate + CL(i-13:0/i-13:0/i-19:0/a-15:0); catalysed by Cardiolipin synthase (CRLS1)

Linked pathways
Glycolysis via Dihydroxyacetone phosphate

References
PMID 16678169, PMID 21173190, PMID 22409430, PMID 18238778, PMID 16460752, PMID 24549054, PMID 7772607, PMID 14702039, PMID 17974005